Lactobacillus plantarum strain Lp998 (Tjmoutinho/Lactobacillus): superpathway of chorismate metabolism
Organism: Lactiplantibacillus plantarum
3 reactions and 2 genes.
The model file names no subsystems; reactions are grouped by the subsystem or pathway that their identifiers have in BiGG, VMH, KEGG or MetaCyc, so a group may be only a fragment of its pathway.

- H2O + GTP → Formate + H+ + 7,8-Dihydroneopterin 3'-triphosphate in the cytosol. GTP 7,8-8,9-dihydrolase (EC 3.5.4.16), encoded by 1590_._484_._peg_._2777 or 1590_._484_._peg_._1153.
- 1-4-Dihydroxy-2-naphthoate + Farnesylfarnesylgeraniol → CO2 + PPi + 2-Demethylmenaquinol 8 in the cytosol. 1,4-dihydroxy-2-naphthoate octaprenyltransferase (EC 2.5.1.74), no gene assigned.
- S-Adenosyl-L-methionine + 2-Demethylmenaquinol 8 → S-Adenosyl-homocysteine + H+ + Menaquinol 8 in the cytosol. S-adenosylmethione:2-demthylmenaquinole methyltransferase (menaquinone 8) (EC 2.1.1.163), no gene assigned.

Genes: 1590_._484_._peg_._2777, 1590_._484_._peg_._1153